Lactobacillus rhamnosus strain 389_LRHA (Tjmoutinho/Lactobacillus): Porphyrin and chlorophyll metabolism
Organism: Lacticaseibacillus rhamnosus
14 reactions and 6 genes.
The model file names no subsystems; reactions are grouped by the subsystem or pathway that their identifiers have in BiGG, VMH, KEGG or MetaCyc, so a group may be only a fragment of its pathway.

reaction | equation | compartment | EC | gene rule | PMID
L-Glutamate:tRNA(Glu) ligase (AMP-forming) | ATP + L-Glutamate + tRNA-Glu → PPi + AMP + H+ + L-Glutamyl-tRNA-Glu | cytosol | 6.1.1.17, 6.1.1.24 | 47715__SBML_DOTgSBML_DOT__peg_._1216 or 47715__SBML_DOTgSBML_DOT__peg_._4778 | -
Coproporphyrinogen:oxygen oxidoreductase(decarboxylating) | O2 + 2 H+ + CoproporphyrinogenIII ⇌ 2 H2O + 2 CO2 + ProtoporphyrinogenIX | cytosol | 1.3.3.3 | 47715__SBML_DOTgSBML_DOT__peg_._3446 or 47715__SBML_DOTgSBML_DOT__peg_._4569 | -
protoheme ferro-lyase (protoporphyrin-forming) | Protoporphyrin + Fe2+ ⇌ Heme + 2 H+ | cytosol | 4.99.1.1 | 47715__SBML_DOTgSBML_DOT__peg_._4916 or 47715__SBML_DOTgSBML_DOT__peg_._61 | -
Uroporphyrinogen-III carboxy-lyase | 4 CO2 + CoproporphyrinogenIII → 4 H+ + UroporphyrinogenIII | cytosol | 4.1.1.37 | - | -
S-Adenosyl-L-methionine:uroporphyrin-III C-methyltransferase | 2 S-Adenosyl-L-methionine + UroporphyrinogenIII → 2 S-Adenosyl-homocysteine + H+ + Precorrin 2 | cytosol | 2.1.1.107 | - | -
S-Adenosyl-L-methionine:uroporphyrin-III C-methyltransferase | NAD + Precorrin 2 → NADH + 2 H+ + Sirohydrochlorin | cytosol | 1.3.1.76 | - | -
S-Adenosyl-L-methionine:uroporphyrin-III C-methyltransferase | Sirohydrochlorin + Fe2+ → 2 H+ + Siroheme | cytosol | 4.99.1.4 | - | -
ATP:cobinamide Cobeta-adenosyltransferase | ATP + H+ + Cobinamide → Triphosphate + Adenosyl cobinamide | cytosol | 2.5.1.17 | - | -
rxn04413 | GTP + Adenosyl cobinamide → GDP + H+ + Adenosyl cobinamide phosphate | cytosol | 2.7.1.156 | - | -
Adenosyl cobinamide phosphate guanyltransferase | GTP + Adenosyl cobinamide phosphate → PPi + H+ + Adenosylcobinamide-GDP | cytosol | 2.7.7.62 | - | -
Adenosylcobalamin 5'-phosphate synthase | alpha-Ribazole + Adenosylcobinamide-GDP → H+ + GMP + Calomide | cytosol | 2.7.8.26 | - | -
Nicotinate-nucleotide:dimethylbenzimidazole phospho-D-ribosyltransferase | Nicotinate ribonucleotide + Dimethylbenzimidazole → H+ + Niacin + alpha-Ribazole 5'-phosphate | cytosol | 2.4.2.21 | - | -
alpha-ribazole 5-phosphate phosphatase | H2O + alpha-Ribazole 5'-phosphate → Phosphate + alpha-Ribazole | cytosol | 3.1.3.73 | - | -
Protoporphyrinogen-IX:oxygen oxidoreductase | 6 H2O + 2 Protoporphyrin → 3 O2 + 2 ProtoporphyrinogenIX | cytosol | 1.3.3.4 | - | -

Genes: 47715__SBML_DOTgSBML_DOT__peg_._1216, 47715__SBML_DOTgSBML_DOT__peg_._4778, 47715__SBML_DOTgSBML_DOT__peg_._3446, 47715__SBML_DOTgSBML_DOT__peg_._4569, 47715__SBML_DOTgSBML_DOT__peg_._4916, 47715__SBML_DOTgSBML_DOT__peg_._61